One subsystem of AGORA2 Escherichia coli P0304816 1, a genome-scale metabolic model of Escherichia coli P0304816 1, version 2.01: 3 reactions and 1 gene.

reaction | equation | compartment | EC | gene rule | PMID
a-galactosidase (melibiose) | H2O + Melibiose -> D-Galactose + D-glucose | cytosol | 3.2.1.22 | ECP03048161_RS01165 | -
a-galactosidase (stachyose) | H2O + Stachyose <-> D-Galactose + Raffinose | cytosol | 3.2.1.22 | ECP03048161_RS01165 | -
Raffinose galactohydrolase | H2O + Raffinose -> D-Galactose + Sucrose | cytosol | 3.2.1.22 | ECP03048161_RS01165 | -

Subsystem: Plant polysaccharide degradation